2-Acyl-sn-glycero-3-phosphoglycerol (n-C12:0) metabolism (SMP0693059)

Organism: Tannerella forsythia
Category: Metabolite Pathway / Metabolic
Propagated by homology from SMP0653530

Summary
The metabolism of 1-Acyl-sn-glycero-3-phosphoethanolamine compounds represents a tightly coordinated sequence of biosynthetic and degradative processes that connect lipid metabolism with central carbon pathways such as glycolysis. The pathway typically begins with the formation of glycerol 3-phosphate, generated through the NADPH-dependent reduction of dihydroxyacetone phosphate (DHAP) by glycerol-3-phosphate dehydrogenase, linking the lipid pathway to glycolytic intermediates. This glycerol 3-phosphate then serves as a foundational scaffold for phospholipid biosynthesis. In the first acylation step, glycerol-3-phosphate acyltransferase transfers an acyl group from a corresponding acyl-CoA (such as lauroyl-, myristoyl-, or palmitoyl-CoA) to the sn-1 position, producing a lysophosphatidic acid (LysoPA) species. A second acyl chain, typically unsaturated, is added at the sn-2 position by 1-acylglycerol-3-phosphate O-acyltransferase, forming a fully acylated phosphatidic acid (PA). This PA is then activated by CDP-diglyceride synthetase using cytidine triphosphate (CTP) to yield CDP-diacylglycerol (CDP-DG), a key intermediate in the biosynthesis of phospholipids. Through the action of phosphatidylserine synthase, L-serine is incorporated to form phosphatidylserine (PS), which is subsequently decarboxylated by phosphatidylserine decarboxylase to produce phosphatidylethanolamine (PE). This PE can then undergo N-acylation of its ethanolamine headgroup, catalyzed by phospholipase A1, which transfers an additional acyl group (often saturated) from an acyl-CoA to form 1-Acyl-sn-glycero-3-phosphoethanolamine (N-acyl-PE). At this point, the N-acyl-PE molecule may function as a membrane-associated signaling or structural lipid. However, it can also be routed back into central metabolism. Glycerophosphoryl diester phosphodiesterase hydrolyzes the compound to yield 1-acyl-sn-glycerol 3-phosphate, ethanolamine, and a proton. The liberated ethanolamine is further catabolized by ethanolamine ammonia-lyase, which converts it into acetaldehyde and ammonia. Acetaldehyde is then oxidized by acetaldehyde dehydrogenase in the presence of NAD⁺ and Coenzyme A to form acetyl-CoA, a core metabolic intermediate that feeds directly into the TCA cycle or glycolysis via the acetyl-CoA.